L-rhamnose degradation II in an organism or community that the file does not name
Subsystem of agita_genomic (mishakula-group/Dechloromonas_agitata_GSM), a genome-scale metabolic model of an organism or community that the file does not name. It holds 4 reactions and 3 genes.

reaction | equation | compartment | EC | gene rule | PMID
rxn00149_c0: Pyruvaldehyde:NAD+ oxidoreductase | H2O-c0 + NAD-c0 + 2-Oxopropanal-c0 → 2 H+-c0 + Pyruvate-c0 + NADH-c0 | cytosol | 1.2.1.22 | NZ_KI912532_1_1338042_1336603 or NZ_KI912532_1_1972421_1970919 | -
rxn02770_c0: L-Rhamnofuranose:NAD+ 1-oxidoreductase | NAD-c0 + L-Rhamnofuranose ⇌ H+-c0 + NADH-c0 + L-Rhamno-1,4-lactone | cytosol | 1.1.1.173 | NZ_KI912532_1_225736_224972 | -
rxn14044_c0: L-fucose:NAD+ 1-oxidoreductase | NAD-c0 + L-Fucose ⇌ H+-c0 + NADH-c0 + L-Fucono-1,5-lactone | cytosol | 1.1.1.173 | NZ_KI912532_1_225736_224972 | -
LCADi: (S)-lactaldehyde:NAD+ oxidoreductase | H2O-c0 + NAD-c0 + L-Lactaldehyde-c0 → 2 H+-c0 + NADH-c0 + L-Lactate-c0 | cytosol | 1.2.1.21 | NZ_KI912532_1_1338042_1336603 or NZ_KI912532_1_1972421_1970919 | -